AGORA2 Staphylococcus aureus subsp aureus VRS6: CoA synthesis
Organism: Staphylococcus aureus subsp aureus VRS6
11 reactions and 10 genes.

- apoprotein + CoA -> acyl carrier protein + H+ + adenosine 3,5-bismonophosphate(4-) in the cytosol. acyl-carrier protein synthase (EC 2.7.8.7), encoded by MQK_RS15265.
- 3-methyl-2-oxobutanoate + H2O + 5,10-Methylenetetrahydrofolate -> 2-Dehydropantoate + 5,6,7,8-Tetrahydrofolate in the cytosol. 3-methyl-2-oxobutanoate hydroxymethyltransferase (EC 2.1.2.11), encoded by 1116219.3.2454.peg.
- 2-Dehydropantoate + H+ + NADPH -> NADP+ + (R)-Pantoate in the cytosol. 2-dehydropantoate 2-reductase (EC 1.1.1.169), encoded by 1116219.3.2299.peg or 1116219.3.2455.peg.
- beta-alanine + ATP + (R)-Pantoate -> AMP + H+ + (R)-Pantothenate + Diphosphate in the cytosol. pantothenate synthase (EC 6.3.2.1), encoded by 1116219.3.2453.peg.
- ATP + (R)-Pantothenate -> D-4-Phosphopantothenate + ADP + H+ in the cytosol. Pantothenate Kinase (EC 2.7.1.33), encoded by 1116219.3.1988_8.peg.
- D-4-Phosphopantothenate + ATP + L-cysteine -> N-((R)-4-Phosphopantothenoyl)-L-cysteine + AMP + H+ + Diphosphate in the cytosol. Phosphopantothenate-Cysteine Ligase (EC 6.3.2.-, 6.3.2.5), encoded by MQK_RS10760.
- N-((R)-4-Phosphopantothenoyl)-L-cysteine + H+ -> CO2 + Pantetheine 4-phosphate in the cytosol. Phosphopantothenoylcysteine Decarboxylase (EC 4.1.1.36), encoded by 1116219.3.1036.peg.
- ATP + H+ + Pantetheine 4-phosphate -> Dephospho-CoA + Diphosphate in the cytosol. Phosphopantetheine Adenylyltransferase (Ec 2.7.7.3), encoded by 1116219.3.947_15.peg.
- ATP + Dephospho-CoA -> ADP + CoA + H+ in the cytosol. Dephospho Coenzyme A Kinase (EC 2.7.1.24), encoded by 1116219.3.1535_12.peg.
- ATP + pantetheine <-> ADP + H+ + Pantetheine 4-phosphate in the cytosol. ATP:Pantothenate 4-Phosphotransferase (EC 2.7.1.33), encoded by 1116219.3.1988_8.peg.
- D-4-Phosphopantothenate + CTP + L-cysteine -> N-((R)-4-Phosphopantothenoyl)-L-cysteine + CMP + H+ + Diphosphate in the cytosol. (R)-4-Phosphopantothenate:L-Cysteine Ligase Ec:6.3.2.5, encoded by 1116219.3.1036.peg.